One subsystem of ecModel_batch (SysBioChalmers/EnzymeConstrained_humanModels), a genome-scale metabolic model of Homo sapiens: 53 reactions and 21 genes.

- 2 GSH + H2O2 => pmet_HMR_4120 in the extracellular. (arm), encoded by PRDX1 or PRDX6 or PRDX5 or GPX8 or PRDX3 or GPX4 or PRDX2 or GPX3 or GPX1.
- 2.9026e-07 prot_Q06830 + pmet_HMR_4120 => GSSG + 2 H2O in the extracellular. (No1), encoded by PRDX1.
- 2.9026e-07 prot_P30041 + pmet_HMR_4120 => GSSG + 2 H2O in the extracellular. (No2), encoded by PRDX6.
- 2.9026e-07 prot_P30044 + pmet_HMR_4120 => GSSG + 2 H2O in the extracellular. (No3), encoded by PRDX5.
- 4.1459e-07 prot_Q8TED1 + pmet_HMR_4120 => GSSG + 2 H2O in the extracellular. (No4), encoded by GPX8.
- 2.9026e-07 prot_P30048 + pmet_HMR_4120 => GSSG + 2 H2O in the extracellular. (No5), encoded by PRDX3.
- 3.0525e-06 prot_P36969 + pmet_HMR_4120 => GSSG + 2 H2O in the extracellular. (No6), encoded by GPX4.
- 2.9026e-07 prot_P32119 + pmet_HMR_4120 => GSSG + 2 H2O in the extracellular. (No7), encoded by PRDX2.
- 4.1459e-07 prot_P22352 + pmet_HMR_4120 => GSSG + 2 H2O in the extracellular. (No8), encoded by GPX3.
- 4.1459e-07 prot_P07203 + pmet_HMR_4120 => GSSG + 2 H2O in the extracellular. (No9), encoded by GPX1.
- GSH + H2O + 2.4155e-07 prot_P36269 => cys-gly + glutamate in the extracellular. (No1), encoded by GGT5.
- cys-gly + H2O => pmet_HMR_4329 in the extracellular. (arm), encoded by LAP3 or NPEPPS.
- 2.3481e-06 prot_P28838 + pmet_HMR_4329 => cysteine + glycine in the extracellular. (No1), encoded by LAP3.
- 1.9701e-06 prot_P55786 + pmet_HMR_4329 => cysteine + glycine in the extracellular. (No2), encoded by NPEPPS.
- GSSG [cytosol] + H+ [cytosol] + NADH [cytosol] + 1.3228e-06 prot_P00390 [extracellular] => 2 GSH [cytosol] + NAD+ [cytosol]. (No1), encoded by GSR.
- 2 GSH + H2O2 => pmet_HMR_4116 in the cytosol. (arm), encoded by PRDX1 or PRDX6 or PRDX5 or GPX8 or PRDX3 or GPX4 or PRDX2 or GPX3 or GPX1.
- pmet_HMR_4116 [cytosol] + 2.9026e-07 prot_Q06830 [extracellular] => GSSG [cytosol] + 2 H2O [cytosol]. (No1), encoded by PRDX1.
- 2.9026e-07 prot_P30041 [extracellular] + pmet_HMR_4116 [cytosol] => GSSG [cytosol] + 2 H2O [cytosol]. (No2), encoded by PRDX6.
- pmet_HMR_4116 [cytosol] + 2.9026e-07 prot_P30044 [extracellular] => GSSG [cytosol] + 2 H2O [cytosol]. (No3), encoded by PRDX5.
- pmet_HMR_4116 [cytosol] + 4.1459e-07 prot_Q8TED1 [extracellular] => GSSG [cytosol] + 2 H2O [cytosol]. (No4), encoded by GPX8.
- pmet_HMR_4116 [cytosol] + 2.9026e-07 prot_P30048 [extracellular] => GSSG [cytosol] + 2 H2O [cytosol]. (No5), encoded by PRDX3.
- pmet_HMR_4116 [cytosol] + 3.0525e-06 prot_P36969 [extracellular] => GSSG [cytosol] + 2 H2O [cytosol]. (No6), encoded by GPX4.
- pmet_HMR_4116 [cytosol] + 2.9026e-07 prot_P32119 [extracellular] => GSSG [cytosol] + 2 H2O [cytosol]. (No7), encoded by PRDX2.
- pmet_HMR_4116 [cytosol] + 4.1459e-07 prot_P22352 [extracellular] => GSSG [cytosol] + 2 H2O [cytosol]. (No8), encoded by GPX3.
- pmet_HMR_4116 [cytosol] + 4.1459e-07 prot_P07203 [extracellular] => GSSG [cytosol] + 2 H2O [cytosol]. (No9), encoded by GPX1.
- GSH [cytosol] + H2O [cytosol] + 2.4155e-07 prot_P36269 [extracellular] => cys-gly [cytosol] + glutamate [cytosol]. (No1), encoded by GGT5.
- cys-gly + H2O => pmet_HMR_4328 in the cytosol. (arm), encoded by LAP3 or NPEPPS.
- pmet_HMR_4328 [cytosol] + 2.3481e-06 prot_P28838 [extracellular] => cysteine [cytosol] + glycine [cytosol]. (No1), encoded by LAP3.
- ATP [cytosol] + cysteine [cytosol] + glutamate [cytosol] + 3.3875e-05 prot_P48506 [extracellular] + 3.3875e-05 prot_P48507 [extracellular] => ADP [cytosol] + gamma-glutamyl-cysteine [cytosol] + H+ [cytosol] + Pi [cytosol]. (No1), encoded by GCLC and GCLM.
- ATP [cytosol] + gamma-glutamyl-cysteine [cytosol] + glycine [cytosol] + 1.7715e-05 prot_P48637 [extracellular] => ADP [cytosol] + GSH [cytosol] + H+ [cytosol] + Pi [cytosol]. (No1), encoded by GSS.
- alanine [cytosol] + GSH [cytosol] + 2.4155e-07 prot_P36269 [extracellular] => (5-L-glutamyl)-L-amino acid [extracellular] + cys-gly [extracellular]. (No1), encoded by GGT5.
- (5-L-glutamyl)-L-amino acid => pmet_HMR_8770 in the extracellular. (arm), encoded by GGCT or GGACT.
- 1.5179e-05 prot_O75223 [extracellular] + pmet_HMR_8770 [extracellular] => 5-oxoproline [cytosol] + alanine [cytosol]. (No1), encoded by GGCT.
- 5-oxoproline [cytosol] + ATP [cytosol] + 2 H2O [cytosol] + 0.0023742 prot_O14841 [extracellular] => ADP [cytosol] + glutamate [cytosol] + H+ [cytosol] + Pi [cytosol]. (No1), encoded by OPLAH.
- 1.5179e-05 prot_Q9BVM4 [extracellular] + pmet_HMR_8770 [extracellular] => 5-oxoproline [cytosol] + alanine [cytosol]. (No2), encoded by GGACT.
- gamma-glutamyl-cysteine => pmet_HMR_4708 in the cytosol. (arm), encoded by GGCT or GGACT.
- pmet_HMR_4708 [cytosol] + 1.5179e-05 prot_O75223 [extracellular] => 5-oxoproline [cytosol] + cysteine [cytosol]. (No1), encoded by GGCT.
- pmet_HMR_4708 [cytosol] + 1.5179e-05 prot_Q9BVM4 [extracellular] => 5-oxoproline [cytosol] + cysteine [cytosol]. (No2), encoded by GGACT.
- pmet_HMR_4328 [cytosol] + 1.9701e-06 prot_P55786 [extracellular] => cysteine [cytosol] + glycine [cytosol]. (No2), encoded by NPEPPS.
- GSSG [mitochondria] + H+ [mitochondria] + NADH [mitochondria] + 1.3228e-06 prot_P00390 [extracellular] => 2 GSH [mitochondria] + NAD+ [mitochondria]. (No1), encoded by GSR.
- 2 GSH + H2O2 => pmet_HMR_4121 in the mitochondria. (arm), encoded by PRDX1 or PRDX6 or PRDX5 or GPX8 or PRDX3 or GPX4 or PRDX2 or GPX3 or GPX1.
- 2.9026e-07 prot_Q06830 [extracellular] + pmet_HMR_4121 [mitochondria] => GSSG [mitochondria] + 2 H2O [mitochondria]. (No1), encoded by PRDX1.
- 2.9026e-07 prot_P30041 [extracellular] + pmet_HMR_4121 [mitochondria] => GSSG [mitochondria] + 2 H2O [mitochondria]. (No2), encoded by PRDX6.
- 2.9026e-07 prot_P30044 [extracellular] + pmet_HMR_4121 [mitochondria] => GSSG [mitochondria] + 2 H2O [mitochondria]. (No3), encoded by PRDX5.
- 4.1459e-07 prot_Q8TED1 [extracellular] + pmet_HMR_4121 [mitochondria] => GSSG [mitochondria] + 2 H2O [mitochondria]. (No4), encoded by GPX8.
- 2.9026e-07 prot_P30048 [extracellular] + pmet_HMR_4121 [mitochondria] => GSSG [mitochondria] + 2 H2O [mitochondria]. (No5), encoded by PRDX3.
- 3.0525e-06 prot_P36969 [extracellular] + pmet_HMR_4121 [mitochondria] => GSSG [mitochondria] + 2 H2O [mitochondria]. (No6), encoded by GPX4.
- 2.9026e-07 prot_P32119 [extracellular] + pmet_HMR_4121 [mitochondria] => GSSG [mitochondria] + 2 H2O [mitochondria]. (No7), encoded by PRDX2.
- 4.1459e-07 prot_P22352 [extracellular] + pmet_HMR_4121 [mitochondria] => GSSG [mitochondria] + 2 H2O [mitochondria]. (No8), encoded by GPX3.
- 4.1459e-07 prot_P07203 [extracellular] + pmet_HMR_4121 [mitochondria] => GSSG [mitochondria] + 2 H2O [mitochondria]. (No9), encoded by GPX1.
- formylglutathione [cytosol] + H+ [cytosol] + NADH [cytosol] + 5.4466e-07 prot_P11766 [extracellular] => hydroxymethylglutathione [cytosol] + NAD+ [cytosol]. (No1), encoded by ADH5.
- hydroxymethylglutathione [cytosol] + NAD+ [cytosol] + 1.5288e-07 prot_P11766 [extracellular] => formylglutathione [cytosol] + H+ [cytosol] + NADH [cytosol]. (reversible) (No1), encoded by ADH5.
- formylglutathione [cytosol] + H2O [cytosol] + 4.9374e-08 prot_P10768 [extracellular] => formate [cytosol] + GSH [cytosol] + H+ [cytosol]. (No1), encoded by ESD.

Genes: GSR, OPLAH, ADH5, ESD, PRDX1, PRDX6, PRDX5, GPX8, PRDX3, GPX4, PRDX2, GPX3, GPX1, GGT5, GCLC, GCLM, GSS, LAP3, NPEPPS, GGCT, GGACT

Subsystem: Glutathione metabolism